Model Exported from COBRA Toolbox (emilpaulitz/PCM): cytokinin biosynthesis
Organism: an organism or community that the file does not name
6 reactions and 1 gene.

1. 2-isopentenyl-diphosphate:AMP delta2-isopentenyltransferase (R04038), EC 2.5.1.27
   Adenosine 5-monophosphate + 2 H+, proton + Dimethylallyl_diphosphate → Diphosphate, Pyrophosphate + N6-Prenyladenosine 5'-phosphate  (chloroplast)

2. isopentenyladenosine-5'-monophosphate,NADPH---hemoprotein reductase:oxygen oxidoreductase (trans-zeatin-riboside-monophosphate-forming) (R08055), EC 1.14.13.-
   O2, oxygen + H+, proton + [Reduced NADPH---hemoprotein reductase] + N6-Prenyladenosine 5'-phosphate ⇌ H2O, water + [Oxidized NADPH---hemoprotein reductase] + trans-Zeatin riboside monophosphate  (chloroplast)

3. trans-Zeatin riboside monophosphate dephosphorylation (R08070)
   H2O, water + trans-Zeatin riboside monophosphate ⇌ Orthophosphate + 2 H+, proton + trans-Zeatin riboside  (chloroplast)

4. dimethylallyl-diphosphate:ADP dimethylallyltransferase (R08052), EC 2.5.1.112
   Adenosine 5-diphosphate + 3 H+, proton + Dimethylallyl_diphosphate → Diphosphate, Pyrophosphate + N6-Prenyladenosine 5'-diphosphate  (chloroplast)
   Genes: ATTaz_0_1G32780

5. dimethylallyl-diphosphate:ATP dimethylallyltransferase (R08051), EC 2.5.1.112
   Adenosine 5-triphosphate + 4 H+, proton + Dimethylallyl_diphosphate → Diphosphate, Pyrophosphate + N6-Prenyladenosine 5'-triphosphate  (chloroplast)
   Genes: ATTaz_0_1G32780

6. trans-zeatin riboside transporter, precursor for zeatin/cytokininin production (Tr_tZrib)
   trans-Zeatin riboside [chloroplast] → trans-Zeatin riboside [cytosol]